Fatty acid biosynthesis in Methanococcus maripaludis (strain C5 / ATCC BAA-1333)
Subsystem of Path2Models BMID000000140732, a genome-scale metabolic model of Methanococcus maripaludis (strain C5 / ATCC BAA-1333). It holds 1 reaction and 1 gene.
The model assigns no subsystems; reactions are grouped by the KEGG pathway of their KEGG reaction, so a group may be only a fragment of its pathway. Arrows are two-way because the pipeline did not curate directions.

1. acetyl-CoA:[acyl-carrier-protein] S-acetyltransferase (MNXR35617_i), EC 2.3.1.179, 2.3.1.180, 2.3.1.38, 2.3.1.41, 2.3.1.85, 2.3.1.86
   CoA + acetyl-[acyl-carrier protein] ⇌ acetyl-CoA(4-) + holo-[acyl-carrier protein]  (intracellular)
   Genes: MetaCyc_GJ2R_1055_MONOMER